# Biosynthesis of unsaturated fatty acids - Salmonella enterica subsp. enterica serovar Typhi CT18
KEGG pathway sty01040
Organism: Salmonella enterica subsp. enterica serovar Typhi CT18 (Prokaryotes > Bacteria > Enterobacteria > Salmonella)
Genes are placed on KEGG's reference pathway by orthology. The organism may not use every step.
Class: Metabolism > Lipid metabolism

[Reactions]
- Palmitoyl-CoA => Hexadecanoic acid. Palmitoyl-CoA + H2O <=> CoA + Hexadecanoic acid (R01274, EC 3.1.2.2, 3.1.2.20, 3.1.2.-). Catalysed by acyl-CoA thioesterase I: tesA (STY0552); acyl-CoA thioesterase II: tesB (STY0508); acyl-CoA thioesterase: yciA (STY1315).

[Compounds on the reference map, across all species]
Palmitoyl-CoA; Arachidonate; Hexadecanoic acid; Stearoyl-CoA; Oleoyl-CoA; (9Z)-Octadecenoic acid; Oleoyl-[acyl-carrier protein]; Octadecanoic acid; Linoleate; Eicosanoyl-CoA; Linoleoyl-CoA; Arachidonyl-CoA; gamma-Linolenoyl-CoA; Dihomo-gamma-linolenate; 8,11,14-Eicosatrienoyl-CoA; Octadecanoyl-[acyl-carrier protein]; Hexadecanoyl-[acp]; Icosanoic acid; (6Z,9Z,12Z)-Octadecatrienoic acid; (9Z,12Z,15Z)-Octadecatrienoic acid; (5Z,8Z,11Z,14Z,17Z)-Icosapentaenoic acid; (4Z,7Z,10Z,13Z,16Z,19Z)-Docosahexaenoic acid; Docosanoic acid; Erucic acid; Tetracosanoic acid; (15Z)-Tetracosenoic acid; Linoleoyl-[acyl-carrier protein]; alpha-Linolenoyl-ACP; (9Z,12Z,15Z)-Octadecatrienoyl-CoA; (6Z,9Z,12Z,15Z)-Octadecatetraenoyl-CoA; (8Z,11Z,14Z,17Z)-Icosatetraenoyl-CoA; (5Z,8Z,11Z,14Z,17Z)-Icosapentaenoyl-CoA; (7Z,10Z,13Z,16Z,19Z)-Docosapentaenoyl-CoA; (9Z,12Z,15Z,18Z,21Z)-Tetracosapentaenoyl-CoA; (6Z,9Z,12Z,15Z,18Z,21Z)-Tetracosahexaenoyl-CoA; (4Z,7Z,10Z,13Z,16Z,19Z)-Docosahexaenoyl-CoA; (7Z,10Z,13Z,16Z)-Docosatetraenoyl-CoA; (9Z,12Z,15Z,18Z)-Tetracosatetraenoyl-CoA; (6Z,9Z,12Z,15Z,18Z)-Tetracosapentaenoyl-CoA; (4Z,7Z,10Z,13Z,16Z)-Docosapentaenoyl-CoA; (11Z,14Z,17Z)-Icosatrienoyl-CoA; (11Z,14Z)-Icosadienoyl-CoA; (7Z,10Z,13Z,16Z,19Z)-Docosapentaenoic acid; Icosatrienoic acid; Icosadienoic acid; Icosenoic acid; Adrenic acid; Docosanoyl-CoA; Tetracosanoyl-CoA; Icosenoyl-CoA; Docosenoyl-CoA; Tetracosenoyl-CoA; (13Z,16Z)-Docosadienoic acid; (13Z,16Z)-Docosadienoyl-CoA; Ximenoyl-CoA; Palmitoleoyl-CoA; Cerotoyl-CoA; Montanoyl-CoA; (6Z,9Z)-Octadecadienoyl-CoA; (8Z,11Z)-Icosadienoyl-CoA; (5Z,8Z,11Z)-Icosatrienoyl-CoA; (7Z,10Z,13Z)-Docosatrienoyl-CoA; Sapienoyl-CoA; cis-Vaccenoyl-CoA; Paullinoyl-CoA; (11Z,14Z,17Z,20Z,23Z)-Hexacosapentaenoyl-CoA; (13Z,16Z,19Z,22Z,25Z)-Octacosapentaenoyl-CoA; (8Z,11Z,14Z,17Z,20Z,23Z)-Hexacosahexaenoyl-CoA; (10Z,13Z,16Z,19Z,22Z,25Z)-Octacosahexaenoyl-CoA; (11Z,14Z,17Z,20Z)-Hexacosatetraenoyl-CoA; (13Z,16Z,19Z,22Z)-Octacosatetraenoyl-CoA; (8Z,11Z,14Z,17Z,20Z)-Hexacosapentaenoyl-CoA; (10Z,13Z,16Z,19Z,22Z)-Octacosapentaenoyl-CoA; (6Z,9Z)-Hexadecadienoyl-CoA
